L-lactaldehyde degradation (anaerobic) in an organism or community that the file does not name
Subsystem of SRR22360821_bin.11 (ParkinsonLab/Chicken_microbiome), a genome-scale metabolic model of an organism or community that the file does not name. It holds 4 reactions and 1 gene.

1. 1,2-Ethanediol:NAD+ oxidoreductase, EC 1.1.1.77
   NAD + 1,2-Ethanediol ⇌ H+ + NADH + Glycolaldehyde  (cytosol)
   Genes: k141_22566_226_1368

2. Propane-1,2-diol:NAD+ oxidoreductase, EC 1.1.1.77
   NAD + 1,2-Propanediol ⇌ H+ + NADH + L-Lactaldehyde  (cytosol)
   Genes: k141_22566_226_1368

3. (S)-Propane-1,2-diol:NAD+ oxidoreductase, EC 1.1.1.77
   NAD + (2S)-propane-1,2-diol ⇌ H+ + NADH + L-Lactaldehyde  (cytosol)
   Genes: k141_22566_226_1368

4. (R)-Propane-1,2-diol:NAD+ oxidoreductase, EC 1.1.1.77
   NAD + (R)-1,2-Propanediol ⇌ H+ + NADH + D-Lactaldehyde  (cytosol)
   Genes: k141_22566_226_1368